One subsystem of AGORA2 Actinobacillus pleuropneumoniae serovar 2 str 4226, a genome-scale metabolic model of Actinobacillus pleuropneumoniae serovar 2 str 4226, version 2.01: 4 reactions and 5 genes.

reaction | equation | compartment | EC | gene rule | PMID
Retinol Dehydrogenase (All-Trans) | Nicotinamide adenine dinucleotide + All-trans-Retinol <=> proton + Nicotinamide adenine dinucleotide - reduced + All-trans-Retinal | cytosol | 1.1.1.1, 1.1.1.105 | APP2_RS10090 or APP2_RS00275 | -
Retinol Isomerase (11-Cis) | All-trans-Retinol <=> 11-cis-retinol | cytosol | 5.2.1.7 | tpiA [WP_005599672.1] | -
Long-Chain-Alcohol O-Fatty-Acyltransferase | Palmitoyl-CoA (n-C16:0CoA) + 11-cis-retinol <=> 11-Cis-Retinyl-Palmitate + Coenzyme A | cytosol | 2.3.1.75, 2.3.1.76, 2.3.1.135 | APP2_RS10610 or WP_005600792.1 | -
Acyl-CoA:retinol O-acyltransferase | Acyl coenzyme A + All-trans-Retinol <=> Retinyl Ester + Coenzyme A + proton | cytosol | - | APP2_RS10610 or WP_005600792.1 | -

Subsystem: Vitamin A metabolism